Genome-scale model of Yarrowia lipolytica W29 (Wheeldon-Lab/iyali26_gem): Transport,
Organism: Yarrowia lipolytica
3 reactions.

- succinyl-CoA [mitochondria] <=> Succinyl-CoA [cytoplasm]. Succinyl-CoA transport, no gene assigned.
- 3-methylcrotonyl-CoA [mitochondria] <=> 3-Methylcrotonyl-CoA [cytoplasm]. 3-Methylcrotonyl-CoA transport, no gene assigned.
- 3-methylbutanoyl-CoA [mitochondria] <=> 3-Methylbutanoyl-CoA [cytoplasm]. 3-Methylbutanoyl-CoA transport, no gene assigned.